AGORA2 Acinetobacter baumannii AB 2009 04 02 7, a genome-scale metabolic model of Acinetobacter baumannii AB 2009 04 02 7: subsystems with one or two reactions

Polycyclic aromatic hydrocarbon degradation
1. Salicylate hydroxylase (EC 1.14.13.1) (1H2NPTH)
   1-Hydroxy-2-naphthoate + 2 H+ + NADH + O2 => 1,2-Naphthalenediol + CO2 + H2O + NAD+  (cytosol)
   Genes: B760_RS0100790
2. salicylate,NADH:oxygen oxidoreductase (1-hydroxylating, decarboxylating) (SALCACD), EC 1.14.13.1
   H+ + NADH + O2 + Salicylic acid, o-Hydroxybenzoic acid => Catechol + CO2 + H2O + NAD+  (cytosol)
   Genes: B760_RS0100790

Carbon fixation pathways in prokaryotes
1. 3-Hydroxypropionyl-CoA hydro-lyase (3HPCOAHL)
   3-hydroxypropanoyl-CoA(4-) <=> H2O + acryloyl-CoA(4-)  (cytosol)
   Genes: B760_RS0106330 or B760_RS0109940 or B760_RS0115215 or B760_RS0103915 or B760_RS0101390 or B760_RS0109865

Aminobenzoate degradation
1. 4-Nitrophenyl phosphate phosphohydrolase (4NTPPH2), EC 3.1.3.1, 3.1.3.2, 3.1.3.41
   4-nitrophenyl phosphate(2-) + H2O => H+ + phosphate + 4-Hydroxynitrobenzene, p-Nitrophenol  (cytosol)
   Genes: B760_RS0108360

Phosphonate and phosphinate metabolism
1. 2 aminoethylphosphonate pyruvate transaminase (AEPPT), EC 2.6.1.37
   (2-Aminoethyl)phosphonate + Pyruvate => L-alanine + Phosphonoacetaldehyde  (cytosol)
   Genes: B760_RS0106430

Ascorbate and aldarate metabolism
1. L-Arabinonate hydro-lyase (ARABTH), EC 4.2.1.25
   L-Arabinonate <=> 2-Dehydro-3-deoxy-L-pentonate + H2O  (cytosol)
   Genes: B760_RS0117425

Nucleotide sugar metabolism
1. Glucose-1-Phosphate Thymidylyltransferase (G1PTT), EC 2.7.7.24
   dTTP + D-Glucose 1-phosphate + H+ => dTDP-glucose(2-) + Diphosphate  (cytosol)
2. DTDPglucose 4, 6-Dehydratase (TDPGDH), EC 4.2.1.46
   dTDP-glucose(2-) => dTDP-4-dehydro-6-deoxy-alpha-D-glucose(2-) + H2O  (cytosol)

Galactose metabolism
1. UTP-Glucose-1-Phosphate Uridylyltransferase (GALU), EC 2.7.7.9
   D-Glucose 1-phosphate + H+ + UTP <=> Diphosphate + UDPglucose  (cytosol)
   Genes: B760_RS0111620
2. UDPglucose 4-Epimerase (UDPG4E), EC 5.1.3.2
   UDPglucose <=> UDP-D-galactose(2-)  (cytosol)
   Genes: B760_RS0111605 or B760_RS0114355

tRNA Charging
1. glutamyl-tRNA reductase (GLUTRR), EC 1.2.1.70
   L-Glutamyl-tRNA(Glu) + H+ + NADPH => L-Glutamate 1-semialdehyde + NADP+ + tRNA (Glu)  (cytosol)
   Genes: B760_RS0113005
2. Glutamyl-tRNA synthetase (GLUTRS), EC 6.1.1.17
   ATP + L-glutamate + tRNA (Glu) => AMP + L-Glutamyl-tRNA(Glu) + Diphosphate  (cytosol)
   Genes: B760_RS0113920

Miscellaneous
1. Carboxylic Acid Dissociation (H2CO3D), EC 4.2.1.1
   CO2 + H2O <=> H+ + Bicarbonate  (cytosol)
   Genes: B760_RS0109030 or B760_RS0114045

Biosynthesis of siderophore group nonribosomal peptides
1. isochorismatase (ICHORT), EC 3.3.2.1
   H2O + Isochorismate => 2,3-Dihydro-2,3-dihydroxybenzoate + Pyruvate  (cytosol)
   Genes: B760_RS0100425

Transport, extracellular
1. Indole-3-pyruvate decarboxylase (INDPYRD), EC 4.1.1.43, 4.1.1.74
   H+ + Indolepyruvate <=> CO2 + indol-3-ylacetaldehyde  (cytosol)
   Genes: B760_RS0111330

Aminophosphonate metabolism
1. phosphonoacetaldehyde hydrolase (PACTH), EC 3.11.1.1
   H2O + Phosphonoacetaldehyde => Acetaldehyde + phosphate  (cytosol)
   Genes: B760_RS0106425

Oxidative phosphorylation
1. Inorganic Diphosphatase (PPA), EC 3.6.1.1
   H2O + Diphosphate => H+ + 2 phosphate  (cytosol)
   Genes: B760_RS0118650

Starch and sucrose metabolism
1. alpha,alpha-trehalose-phosphate synthase (UDP-forming) (TRE6PS), EC 2.4.1.15
   D-Glucose 6-phosphate + UDPglucose => H+ + alpha,alpha-Trehalose 6-phosphate + UDP  (cytosol)
   Genes: B760_RS0112850
2. trehalose-phosphatase (TRE6PP), EC 3.1.3.12
   H2O + alpha,alpha-Trehalose 6-phosphate => phosphate + Trehalose  (cytosol)
   Genes: B760_RS0112855